One subsystem of Phycisphaera-mikurensis (paromita98/RECONSTRUCTION-OF-GENOME-SCALE-METABOLIC-MODEL), a genome-scale metabolic model of Phycisphaera mikurensis: 33 reactions.

- ATP + CoA + Butyrate → H+ + AMP + PPi + Butyryl-CoA in the cytosol. Butanoate:CoA ligase (AMP-forming) (EC 6.2.1.3), no gene assigned.
- ATP + CoA + Palmitate → H+ + AMP + PPi + Palmitoyl-CoA in the cytosol. Palmitate:CoA ligase (AMP-forming) (EC 6.2.1.3), no gene assigned.
- ATP + CoA + fa1 → AMP + PPi + fa1coa in the cytosol. FACOAL140(ISO) (EC 6.2.1.3), no gene assigned.
- ATP + CoA + fa4 → AMP + PPi + fa4coa in the cytosol. FACOAL150(anteiso) (EC 6.2.1.3), no gene assigned.
- ATP + CoA + fa3 → AMP + PPi + fa3coa in the cytosol. FACOAL150(ISO) (EC 6.2.1.3), no gene assigned.
- ATP + CoA + fa6 → AMP + PPi + fa6coa in the cytosol. FACOAL160(ISO) (EC 6.2.1.3), no gene assigned.
- ATP + CoA + fa12 → AMP + PPi + fa12coa in the cytosol. FACOAL170(anteiso) (EC 6.2.1.3), no gene assigned.
- ATP + CoA + fa11 → AMP + PPi + fa11coa in the cytosol. FACOAL170(ISO) (EC 6.2.1.3), no gene assigned.
- ATP + CoA + Myristic acid → H+ + AMP + PPi + Myristoyl-CoA in the cytosol. acyl-coenzyme A ligase (EC 6.2.1.3), no gene assigned.
- ATP [cytosol] + CoA [cytosol] + H+ [extracellular space] + Decanoate [extracellular space] → 2 H+ [cytosol] + AMP [cytosol] + PPi [cytosol] + Decanoyl-CoA [cytosol]. fatty-acid-CoA ligase (decanoate transport via vectoral Co-A coupling) (EC 6.2.1.3), no gene assigned.
- ATP [cytosol] + CoA [cytosol] + H+ [extracellular space] + ddca [extracellular space] → 2 H+ [cytosol] + AMP [cytosol] + PPi [cytosol] + Lauroyl-CoA [cytosol]. fatty-acid-CoA ligase (dodecanoate transport via vectoral Co-A coupling) (EC 6.2.1.3), no gene assigned.
- ATP [cytosol] + CoA [cytosol] + H+ [extracellular space] + Myristic acid [extracellular space] → 2 H+ [cytosol] + AMP [cytosol] + PPi [cytosol] + Myristoyl-CoA [cytosol]. fatty-acid-CoA ligase (tetradecanoate transport via vectoral Co-A coupling) (EC 6.2.1.3), no gene assigned.
- ATP [cytosol] + CoA [cytosol] + H+ [extracellular space] + tetradecenoate [extracellular space] → H+ [cytosol] + AMP [cytosol] + PPi [cytosol] + Tetradecenoyl-CoA [cytosol]. fatty-acid-CoA ligase (tetradecenoate transport via vectoral Co-A coupling) (EC 6.2.1.3), no gene assigned.
- ATP [cytosol] + CoA [cytosol] + H+ [extracellular space] + Palmitate [extracellular space] → 2 H+ [cytosol] + AMP [cytosol] + PPi [cytosol] + Palmitoyl-CoA [cytosol]. fatty-acid-CoA ligase (hexadecanoate transport via vectoral Co-A coupling) (EC 6.2.1.3), no gene assigned.
- ATP [cytosol] + CoA [cytosol] + H+ [extracellular space] + hexadecenoate [extracellular space] → H+ [cytosol] + AMP [cytosol] + PPi [cytosol] + Hexadecenoyl-CoA [cytosol]. fatty-acid-CoA ligase (hexadecenoate transport via vectoral Co-A coupling) (EC 6.2.1.3), no gene assigned.
- ATP [cytosol] + CoA [cytosol] + H+ [extracellular space] + ocdca [extracellular space] → 2 H+ [cytosol] + AMP [cytosol] + PPi [cytosol] + strcoa [cytosol]. fatty-acid-CoA ligase (octadecanoate transport via vectoral Co-A coupling) (EC 6.2.1.3), no gene assigned.
- ATP [cytosol] + CoA [cytosol] + H+ [extracellular space] + octadecenoate [extracellular space] → H+ [cytosol] + AMP [cytosol] + PPi [cytosol] + Octadecenoyl-CoA [cytosol]. fatty-acid-CoA ligase (octadecenoate transport via vectoral Co-A coupling) (EC 6.2.1.3), no gene assigned.
- ATP [cytosol] + CoA [cytosol] + H+ [extracellular space] + Hexanoate [extracellular space] → 2 H+ [cytosol] + AMP [cytosol] + PPi [cytosol] + Hexanoyl-CoA [cytosol]. fatty-acid-CoA ligase (hexanoate transport via vectoral Co-A coupling) (EC 6.2.1.3), no gene assigned.
- ATP [cytosol] + CoA [cytosol] + H+ [extracellular space] + octanoate [extracellular space] → 2 H+ [cytosol] + AMP [cytosol] + PPi [cytosol] + Octanoyl-CoA [cytosol]. fatty-acid-CoA ligase (octanoate transport via vectoral Co-A coupling) (EC 6.2.1.3), no gene assigned.
- ATP + CoA + octanoate → H+ + AMP + PPi + Octanoyl-CoA in the cytosol. octanoyl-CoA ligase (EC 6.2.1.3), no gene assigned.
- ATP + CoA + octadecynoate → AMP + PPi + Octadecynoyl-CoA in the cytosol. fatty-acid--CoA ligase (octadecynoate) (EC 6.2.1.3), no gene assigned.
- ATP + CoA + ocdca → H+ + AMP + PPi + strcoa in the cytosol. acyl-coenzyme A ligase (EC 6.2.1.3), no gene assigned.
- ATP + CoA + ddca → H+ + AMP + PPi + Lauroyl-CoA in the cytosol. acyl-coenzyme A ligase (EC 6.2.1.3), no gene assigned.
- ATP + CoA + Decanoate → H+ + AMP + PPi + Decanoyl-CoA in the cytosol. fatty-acid--CoA ligase (decanoate), peroxisomal (EC 6.2.1.3), no gene assigned.
- ATP + CoA + Fatty acid (Iso-C16:1) ⇌ H+ + AMP + PPi + Iso-C16:1 CoA in the cytosol. fatty-acid--CoA ligase (Iso-C16:1) (EC 6.2.1.3), no gene assigned.
- ATP + CoA + Fatty acid (Anteiso-C17:1) ⇌ H+ + AMP + PPi + Anteiso-C17:1 CoA in the cytosol. fatty-acid--CoA ligase (anteiso-C17:1) (EC 6.2.1.3), no gene assigned.
- ATP + CoA + Fatty acid (Iso-C17:1) ⇌ H+ + AMP + PPi + Iso-C17:1 CoA in the cytosol. fatty-acid--CoA ligase (Iso-C17:1) (EC 6.2.1.3), no gene assigned.
- ATP + CoA + fa1 → AMP + PPi + Iso-C14:0 CoA in the cytosol. fatty-acid--CoA ligase (Iso-C14:0) (EC 6.2.1.3), no gene assigned.
- ATP + CoA + fa4 → AMP + PPi + Anteiso-C15:0 CoA in the cytosol. fatty-acid--CoA ligase (anteiso-C15:0) (EC 6.2.1.3), no gene assigned.
- ATP + CoA + fa3 → AMP + PPi + Iso-C15:0 CoA in the cytosol. fatty-acid--CoA ligase (Iso-C15:0) (EC 6.2.1.3), no gene assigned.
- ATP + CoA + fa6 → AMP + PPi + Iso-C16:0 CoA in the cytosol. fatty-acid--CoA ligase (Iso-C16:0) (EC 6.2.1.3), no gene assigned.
- ATP + CoA + fa11 → AMP + PPi + Iso-C17:0 CoA in the cytosol. fatty-acid--CoA ligase (Iso-C17:0) (EC 6.2.1.3), no gene assigned.
- ATP + CoA + Oleate → H+ + AMP + PPi + cis-octadec-9-enoyl-coa in the cytosol. acyl coa transferase (c18:1(c9)) (EC 6.2.1.3), no gene assigned.

Subsystem: long-chain fatty acid activation